Pentose and glucuronate interconversions in Staphylococcus aureus subsp aureus 21195
Subsystem of AGORA2 Staphylococcus aureus subsp aureus 21195, a genome-scale metabolic model of Staphylococcus aureus subsp aureus 21195, version 2.01. It holds 3 reactions and 3 genes.

reaction | equation | compartment | EC | gene rule | PMID
L-arabinitol:NADP oxidoreductase | L-arabinitol + NADP+ ⇌ L-arabinose + H+ + NADPH | cytosol | 1.1.1.21 | SA21195_RS07775 or SA21195_RS06005 | -
L-ribulose-5-phosphate 3-epimerase | L-Ribulose 5-phosphate ⇌ L-Xylulose 5-phosphate | cytosol | 5.1.3.22, 5.-.-.- | 904728.3.190_38.peg | -
UDPglucoseNAD+ oxidoreductase | H2O + 2 NAD+ + UDPglucose ⇌ 3 H+ + 2 NADH + UDP-D-glucuronate | cytosol | 1.1.1.22 | - | -